Biotin metabolism in Escherichia coli 96 0428
Subsystem of AGORA2 Escherichia coli 96 0428, a genome-scale metabolic model of Escherichia coli 96 0428, version 2.01. It holds 19 reactions and 13 genes.

reaction | equation | compartment | EC | gene rule | PMID
8-amino-7-oxononanoate synthase | L-alanine + proton + Pimeloyl-CoA <=> 8-Amino-7-oxononanoate + Carbon dioxide + Coenzyme A | cytosol | 2.3.1.47 | - | -
adenosylmethionine-8-amino-7-oxononanoate transaminase | 8-Amino-7-oxononanoate + S-Adenosyl-L-methionine <=> S-Adenosyl-4-methylthio-2-oxobutanoate + 7,8-Diaminononanoate | cytosol | 2.6.1.62 | 1005410.3.1070.peg | -
dethiobiotin synthase | ATP + Carbon dioxide + 7,8-Diaminononanoate => ADP + Dethiobiotin + 3 proton + hydrogenphosphate | cytosol | 6.3.3.3 | 1005410.3.1074.peg or 1005410.3.2188.peg | -
Biotin synthase | S-Adenosyl-L-methionine + Dethiobiotin + Sulfur => Biotin + 5-Deoxyadenosine + proton + L-methionine | cytosol | 2.8.1.6 | 1005410.3.1071.peg | -
Biotin-amide amidohydrolase | Biotin amide + Water <=> Biotin + Ammonium | cytosol | - | BE38_RS01570 or WP_001301638.1 | -
Biotin sulfoxide reductase | d-biotin d-sulfoxide + proton + Nicotinamide adenine dinucleotide - reduced => Biotin + Water + Nicotinamide adenine dinucleotide | cytosol | 1.-.-.- | BE38_RS03840 or WP_000185340.1 | -
Biotin sulfoxide reductase | d-biotin d-sulfoxide + proton + Nicotinamide adenine dinucleotide phosphate - reduced => Biotin + Water + Nicotinamide adenine dinucleotide phosphate | cytosol | 1.-.-.- | WP_000185340.1 or BE38_RS03840 | -
biotin-carboxyl-carrier-protein:carbon-dioxide ligase (ADP-forming) | Holocarboxylase (biotin covalent bound to Lys residue of apoC) + ATP + Bicarbonate => ADP + Carboxybiotin-carboxyl-carrier protein + proton + hydrogenphosphate | cytosol | - | (BE38_RS01500 and BE38_RS05330 and unknown gene and BE38_RS05335) or WP_000815575.1 | -
Biotinidase (Biotin) | Biocytin + Water => Biotin + L-lysine | cytosol | 3.5.1.12 | WP_001301638.1 or BE38_RS01570 | -
Malonyl-CoA methyltransferase BioC | S-Adenosyl-L-methionine + Malonyl-CoA => S-Adenosyl-L-homocysteine + Malonyl-CoA methyl ester | cytosol | 2.1.1.197 | - | -
Malonyl-CoA condensation catalyzed by FabH | proton + Malonyl-[acyl-carrier protein] + Malonyl-CoA methyl ester => 3-ketoglutaryl-ACP methyl ester + Carbon dioxide + Coenzyme A | cytosol | - | - | -
3-ketoacyl-ACP-reductase (FabG) | 3-ketoglutaryl-ACP methyl ester + proton + Nicotinamide adenine dinucleotide phosphate - reduced => 3-hydroxyglutaryl-ACP methyl ester + Nicotinamide adenine dinucleotide phosphate | cytosol | - | - | -
3-hydroxyacyl-ACP-dehydratase (FabZ) | 3-hydroxyglutaryl-ACP methyl ester => Enoylglutaryl-ACP methyl ester + Water | cytosol | - | - | -
Enoyl-ACP-reductase (FabI) | Enoylglutaryl-ACP methyl ester + proton + Nicotinamide adenine dinucleotide phosphate - reduced => Glutaryl-ACP methyl ester + Nicotinamide adenine dinucleotide phosphate | cytosol | - | - | -
Glutaryl-ACP condensation catalyzed by FabB or FabF | Glutaryl-ACP methyl ester + proton + Malonyl-[acyl-carrier protein] => 3-ketopimeloyl-ACP methyl ester + acyl carrier protein + Carbon dioxide | cytosol | - | - | -
3-ketoacyl-ACP-reductase (FabG) | 3-ketopimeloyl-ACP methyl ester + proton + Nicotinamide adenine dinucleotide phosphate - reduced => 3-hydroxypimeloyl-ACP methyl ester + Nicotinamide adenine dinucleotide phosphate | cytosol | - | - | -
3-hydroxyacyl-ACP-dehydratase (FabZ) | 3-hydroxypimeloyl-ACP methyl ester => Enoylpimeloyl-ACP methyl ester + Water | cytosol | - | - | -
Enoyl-ACP-reductase (FabI) | Enoylpimeloyl-ACP methyl ester + proton + Nicotinamide adenine dinucleotide phosphate - reduced => Nicotinamide adenine dinucleotide phosphate + Pimeloyl-ACP methyl ester | cytosol | - | - | -
Cleavage of ester from pimeloyl-ACP methyl ester (BioH) | Water + Pimeloyl-ACP methyl ester => proton + methanol + Pimeloyl-ACP | cytosol | 3.1.1.85 | 1005410.3.4204_4.peg | -

Genes: 1005410.3.1070.peg, BE38_RS01570, WP_001301638.1, BE38_RS03840, WP_000185340.1, BE38_RS01500, BE38_RS05330, BE38_RS05335, WP_000815575.1, 1005410.3.1071.peg, 1005410.3.1074.peg, 1005410.3.2188.peg, 1005410.3.4204_4.peg